# Biosynthesis of cofactors - Pseudonocardia sp. HH130629-09 (part 2 of 2)
KEGG pathway pseh01240
Organism: Pseudonocardia sp. HH130629-09 (Prokaryotes > Bacteria > Actinomycetota > Pseudonocardia)
The steps and any description are KEGG's general ones. This genome's genes are matched to them by orthology.

## Cobalamin biosynthesis, cobyrinate a,c-diamide => cobalamin (module M00122, partly present)
5) Adenosyl cobinamide phosphate => Adenosine-GDP-cobinamide. Reaction R05222. No gene is listed for this step.
6) New starting compound: Dimethylbenzimidazole => N1-(5-Phospho-alpha-D-ribosyl)-5,6-dimethylbenzimidazole. Nicotinate D-ribonucleotide + Dimethylbenzimidazole <=> Nicotinate + N1-(5-Phospho-alpha-D-ribosyl)-5,6-dimethylbenzimidazole + H+ (R04148, EC 2.4.2.21). Catalysed by nicotinate-nucleotide--dimethylbenzimidazole phosphoribosyltransferase: XF36_08825, XF36_09755.
7) N1-(5-Phospho-alpha-D-ribosyl)-5,6-dimethylbenzimidazole => alpha-Ribazole. N1-(5-Phospho-alpha-D-ribosyl)-5,6-dimethylbenzimidazole + H2O <=> alpha-Ribazole + Orthophosphate (R04594, EC 3.1.3.73). Catalysed by ribonuclease H / adenosylcobalamin/alpha-ribazole phosphatase: XF36_15055.
8) Adenosine-GDP-cobinamide + alpha-Ribazole => Cobamide coenzyme. Cobamide coenzyme + GMP <=> Adenosine-GDP-cobinamide + alpha-Ribazole (R05223, EC 2.7.8.26). Catalysed by adenosylcobinamide-GDP ribazoletransferase: XF36_08820.

## De novo pyrimidine biosynthesis, glutamine (+ PRPP) => UMP (module M00051, partly present)
1) L-Glutamine => Carbamoyl phosphate. 2 ATP + L-Glutamine + HCO3- + H2O <=> 2 ADP + Orthophosphate + L-Glutamate + Carbamoyl phosphate (R00575, EC 6.3.5.5). Catalysed by carbamoyl-phosphate synthase large subunit: carB (XF36_11355).
2) Carbamoyl phosphate => N-Carbamoyl-L-aspartate. Carbamoyl phosphate + L-Aspartate <=> Orthophosphate + N-Carbamoyl-L-aspartate (R01397, EC 2.1.3.2). Catalysed by aspartate carbamoyltransferase catalytic subunit: XF36_11370.
3) N-Carbamoyl-L-aspartate => (S)-Dihydroorotate. (S)-Dihydroorotate + H2O <=> N-Carbamoyl-L-aspartate (R01993, EC 3.5.2.3). Catalysed by dihydroorotase: pyrC (XF36_11365).
4) (S)-Dihydroorotate => Orotate. (S)-Dihydroorotate + Quinone <=> Orotate + Hydroquinone (R01868, EC 1.3.5.2). Catalysed by dihydroorotate dehydrogenase: XF36_22545.
5) Orotate + 5-Phospho-alpha-D-ribose 1-diphosphate => Orotidine 5'-phosphate. Orotidine 5'-phosphate + Diphosphate <=> Orotate + 5-Phospho-alpha-D-ribose 1-diphosphate (R01870, EC 2.4.2.10). Catalysed by orotate phosphoribosyltransferase: XF36_27105.
6) Orotidine 5'-phosphate => UMP. Orotidine 5'-phosphate <=> UMP + CO2 (R00965, EC 4.1.1.23). Catalysed by orotidine-5'-phosphate decarboxylase: XF36_11350.

## Thiamine biosynthesis, prokaryotes, AIR (+ DXP/glycine) => TMP/TPP (module M00895, partly present)
1) Sulfur-carrier protein => Adenylyl-[sulfur-carrier protein]. Reaction R07459. No gene is listed for this step.
2) Adenylyl-[sulfur-carrier protein] => Thiocarboxy-[sulfur-carrier protein]. Reaction R07461. No gene is listed for this step.
3) New starting compound: Glycine => Iminoglycine. Glycine + Oxygen <=> Iminoglycine + Hydrogen peroxide (R07463, EC 1.4.3.19). Catalysed by glycine oxidase: XF36_27815.
4) 1-Deoxy-D-xylulose 5-phosphate + Iminoglycine + Thiocarboxy-[sulfur-carrier protein] => 2-[(2R,5Z)-2-Carboxy-4-methylthiazol-5(2H)-ylidene]ethyl phosphate. 1-Deoxy-D-xylulose 5-phosphate + Iminoglycine + Thiocarboxy-[sulfur-carrier protein] <=> 2-[(2R,5Z)-2-Carboxy-4-methylthiazol-5(2H)-ylidene]ethyl phosphate + Sulfur-carrier protein + 2 H2O (R10247, EC 2.8.1.10). Catalysed by thiazole synthase: thiG (XF36_27825).
5) 2-[(2R,5Z)-2-Carboxy-4-methylthiazol-5(2H)-ylidene]ethyl phosphate => 2-(2-Carboxy-4-methylthiazol-5-yl)ethyl phosphate. Reaction R09977. No gene is listed for this step.
6) New starting compound: Aminoimidazole ribotide => 4-Amino-2-methyl-5-(phosphooxymethyl)pyrimidine. Aminoimidazole ribotide + S-Adenosyl-L-methionine <=> 4-Amino-2-methyl-5-(phosphooxymethyl)pyrimidine + 5'-Deoxyadenosine + L-Methionine + Formate + CO (R03472, EC 4.1.99.17). Catalysed by phosphomethylpyrimidine synthase: XF36_28030.
7) 4-Amino-2-methyl-5-(phosphooxymethyl)pyrimidine => 4-Amino-5-hydroxymethyl-2-methylpyrimidine diphosphate. ATP + 4-Amino-2-methyl-5-(phosphooxymethyl)pyrimidine <=> ADP + 4-Amino-5-hydroxymethyl-2-methylpyrimidine diphosphate (R04509, EC 2.7.4.7). Catalysed by hydroxymethylpyrimidine/phosphomethylpyrimidine kinase: XF36_28035.
8) 4-Amino-5-hydroxymethyl-2-methylpyrimidine diphosphate + 2-(2-Carboxy-4-methylthiazol-5-yl)ethyl phosphate => Thiamin monophosphate. 4-Amino-5-hydroxymethyl-2-methylpyrimidine diphosphate + 2-(2-Carboxy-4-methylthiazol-5-yl)ethyl phosphate <=> Thiamin monophosphate + Diphosphate + CO2 (R10712, EC 2.5.1.3). Catalysed by thiamine-phosphate pyrophosphorylase: XF36_27810.
9) Thiamin monophosphate => Thiamin diphosphate. ATP + Thiamin monophosphate <=> ADP + Thiamin diphosphate (R00617, EC 2.7.4.16). Catalysed by thiamine-monophosphate kinase: XF36_06760.

## NAD biosynthesis, tryptophan => quinolinate => NAD (module M00912, partly present)
1) L-Tryptophan => L-Formylkynurenine. L-Tryptophan + Oxygen <=> L-Formylkynurenine (R00678, EC 1.13.11.11). Catalysed by tryptophan 2,3-dioxygenase: XF36_18090.
2) L-Formylkynurenine => L-Kynurenine. Reaction R01959. No gene is listed for this step.
3) L-Kynurenine => 3-Hydroxy-L-kynurenine. Reaction R01960. No gene is listed for this step.
4) 3-Hydroxy-L-kynurenine => 3-Hydroxyanthranilate. 3-Hydroxy-L-kynurenine + H2O <=> 3-Hydroxyanthranilate + L-Alanine (R02668, EC 3.7.1.3). Catalysed by kynureninase: XF36_18095.
5) 3-Hydroxyanthranilate => 2-Amino-3-carboxymuconate semialdehyde. Reaction R02665. No gene is listed for this step.
6) 2-Amino-3-carboxymuconate semialdehyde => Quinolinate. Quinolinate + H2O <=> 2-Amino-3-carboxymuconate semialdehyde (R04293). Non-enzymatic.
7) Quinolinate => Nicotinate D-ribonucleotide. Reaction R03348 (XF36_15540), as in step 3 of module M00115.
8) Nicotinate D-ribonucleotide => Deamino-NAD+. Reaction R03005 (XF36_16990), as in step 4 of module M00115.
9) Deamino-NAD+ => NAD+. Reaction R00257 (nadE), as in step 5 of module M00115.

## Molybdenum cofactor biosynthesis, GTP => molybdenum cofactor (module M00880, partly present)
1) GTP => (8S)-3',8-Cyclo-7,8-dihydroguanosine 5'-triphosphate. GTP + S-Adenosyl-L-methionine + Reduced acceptor <=> (8S)-3',8-Cyclo-7,8-dihydroguanosine 5'-triphosphate + 5'-Deoxyadenosine + L-Methionine + Acceptor (R09394, EC 4.1.99.22). Catalysed by GTP 3',8-cyclase: XF36_00210.
2) (8S)-3',8-Cyclo-7,8-dihydroguanosine 5'-triphosphate => Precursor Z. (8S)-3',8-Cyclo-7,8-dihydroguanosine 5'-triphosphate + H2O <=> Precursor Z + Diphosphate (R11372, EC 4.6.1.17). Catalysed by cyclic pyranopterin monophosphate synthase: XF36_27890.
3) Precursor Z => Molybdopterin. Precursor Z + 2 Thiocarboxy-[sulfur-carrier protein] <=> Molybdopterin + 2 Sulfur-carrier protein (R09395, EC 2.8.1.12). Catalysed by molybdopterin synthase catalytic subunit: XF36_27880.
4) Molybdopterin => Adenylated molybdopterin. Reaction R09726. No gene is listed for this step.
5) Adenylated molybdopterin => Molybdoenzyme molybdenum cofactor. Adenylated molybdopterin + Molybdate <=> Molybdoenzyme molybdenum cofactor + AMP + H2O (R09735, EC 2.10.1.1). Catalysed by molybdopterin molybdotransferase: XF36_21290, XF36_27965.

## C1-unit interconversion, prokaryotes (module M00140, partly present)
1) Tetrahydrofolate => 5,10-Methylenetetrahydrofolate. 5,10-Methylenetetrahydrofolate + Glycine + H2O <=> Tetrahydrofolate + L-Serine (R00945, EC 2.1.2.1). Catalysed by glycine hydroxymethyltransferase: XF36_19450, glyA (XF36_26650).
2) 5,10-Methylenetetrahydrofolate <=> 5,10-Methenyltetrahydrofolate. 5,10-Methylenetetrahydrofolate + NADP+ <=> 5,10-Methenyltetrahydrofolate + NADPH (R01220, EC 1.5.1.5). Catalysed by methylenetetrahydrofolate dehydrogenase (NADP+) / methenyltetrahydrofolate cyclohydrolase: XF36_01660.
3) 5,10-Methenyltetrahydrofolate <=> 10-Formyltetrahydrofolate. 5,10-Methenyltetrahydrofolate + H2O <=> 10-Formyltetrahydrofolate + H+ (R01655, EC 3.5.4.9). Catalysed by methylenetetrahydrofolate dehydrogenase (NADP+) / methenyltetrahydrofolate cyclohydrolase: XF36_01660.
4) 10-Formyltetrahydrofolate => Tetrahydrofolate. Reaction R00943. No gene is listed for this step.

## Further reactions
* Cobalt-sirohydrochlorin => Cobalt-factor III. Cobalt-sirohydrochlorin + S-Adenosyl-L-methionine <=> Cobalt-factor III + S-Adenosyl-L-homocysteine (R05808, EC 2.1.1.151). Catalysed by precorrin-2 C20-methyltransferase / precorrin-3B C17-methyltransferase: XF36_14715.
* Cobalt-precorrin 4 => Cobalt-precorrin 5A. Cobalt-precorrin 4 + S-Adenosyl-L-methionine <=> Cobalt-precorrin 5A + S-Adenosyl-L-homocysteine (R05810, EC 2.1.1.271). Catalysed by precorrin-4/cobalt-precorrin-4 C11-methyltransferase: XF36_09765.
* Cobalt-precorrin 6 => Cobalt-dihydro-precorrin 6. Cobalt-precorrin 6 + NADH + H+ <=> Cobalt-dihydro-precorrin 6 + NAD+ (R05812, EC 1.3.1.106). Catalysed by precorrin-6A/cobalt-precorrin-6A reductase: XF36_14750.
* Cobalt-dihydro-precorrin 6 => Cobalt-precorrin 7. Cobalt-dihydro-precorrin 6 + S-Adenosyl-L-methionine <=> Cobalt-precorrin 7 + S-Adenosyl-L-homocysteine + CO2 (R07774, EC 2.1.1.196). Catalysed by precorrin-6B C5,15-methyltransferase / cobalt-precorrin-6B C5,C15-methyltransferase: XF36_09760.
* Cobalt-precorrin 7 => Cobalt-precorrin 8. Cobalt-precorrin 7 + S-Adenosyl-L-methionine <=> Cobalt-precorrin 8 + S-Adenosyl-L-homocysteine (R07775, EC 2.1.1.289). Catalysed by precorrin-6B C5,15-methyltransferase / cobalt-precorrin-6B C5,C15-methyltransferase: XF36_09760.
* Cobalt-precorrin 8 <=> Cobyrinate (R05814, EC 5.4.99.60). Catalysed by precorrin-8X/cobalt-precorrin-8 methylmutase: cobH.
* Cobyrinate => Cob(II)yrinate a,c diamide. Cobyrinate + 2 L-Glutamine + 2 ATP + 2 H2O <=> Cob(II)yrinate a,c diamide + 2 L-Glutamate + 2 ADP + 2 Orthophosphate (R05815, EC 6.3.5.11). Catalysed by cobyrinic acid a,c-diamide synthase: XF36_07885.
* Malonyl-[acp] methyl ester => 3-Ketoglutaryl-[acp] methyl ester. Malonyl-[acp] methyl ester + Malonyl-[acyl-carrier protein] <=> 3-Ketoglutaryl-[acp] methyl ester + CO2 + Acyl-carrier protein (R10115, EC 2.3.1.179). Catalysed by 3-oxoacyl-[acyl-carrier-protein] synthase II: XF36_05990.
* 3-Ketoglutaryl-[acp] methyl ester => 3-Hydroxyglutaryl-[acp] methyl ester. 3-Ketoglutaryl-[acp] methyl ester + NADPH + H+ <=> 3-Hydroxyglutaryl-[acp] methyl ester + NADP+ (R10116, EC 1.1.1.100). Catalysed by 3-oxoacyl-[acyl-carrier protein] reductase: XF36_09005, XF36_09265, XF36_09975, XF36_18365, XF36_25120, fabG (XF36_25970), XF36_28345.
* Glutaryl-[acp] methyl ester => 3-Ketopimeloyl-[acp] methyl ester. Glutaryl-[acp] methyl ester + Malonyl-[acyl-carrier protein] <=> 3-Ketopimeloyl-[acp] methyl ester + CO2 + Acyl-carrier protein (R10119, EC 2.3.1.179). Catalysed by 3-oxoacyl-[acyl-carrier-protein] synthase II: XF36_05990.
* 3-Ketopimeloyl-[acp] methyl ester => 3-Hydroxypimeloyl-[acp] methyl ester. 3-Ketopimeloyl-[acp] methyl ester + NADPH + H+ <=> 3-Hydroxypimeloyl-[acp] methyl ester + NADP+ (R10120, EC 1.1.1.100). Catalysed by 3-oxoacyl-[acyl-carrier protein] reductase: XF36_09005, XF36_09265, XF36_09975, XF36_18365, XF36_25120, fabG, XF36_28345.
* 2-Methoxy-6-all-trans-polyprenyl-1,4-benzoquinol => 5-Methoxy-2-methyl-3-(all-trans-polyprenyl)benzene-1,4-diol. S-Adenosyl-L-methionine + 2-Methoxy-6-all-trans-polyprenyl-1,4-benzoquinol <=> S-Adenosyl-L-homocysteine + 5-Methoxy-2-methyl-3-(all-trans-polyprenyl)benzene-1,4-diol (R09737, EC 2.1.1.201). Catalysed by demethylmenaquinone methyltransferase / 2-methoxy-6-polyprenyl-1,4-benzoquinol methylase: XF36_00640.
* D-Fructose 6-phosphate => D-Mannose 6-phosphate. D-Mannose 6-phosphate <=> D-Fructose 6-phosphate (R00772, EC 5.3.1.8). Catalysed by mannose-6-phosphate isomerase: XF36_02145.
* D-Mannose 1-phosphate => GDP-mannose. GTP + D-Mannose 1-phosphate <=> Diphosphate + GDP-mannose (R00885, EC 2.7.7.13). Catalysed by mannose-1-phosphate guanylyltransferase: XF36_02085.
* 7,8-Dihydroneopterin => 6-(Hydroxymethyl)-7,8-dihydropterin. 7,8-Dihydroneopterin <=> Glycolaldehyde + 6-(Hydroxymethyl)-7,8-dihydropterin (R03504, EC 4.1.2.25). Catalysed by 7,8-dihydroneopterin aldolase/epimerase/oxygenase: XF36_26240.
* 6-(Hydroxymethyl)-7,8-dihydropterin => Dihydropteroate. 6-(Hydroxymethyl)-7,8-dihydropterin + 4-Aminobenzoate <=> Dihydropteroate + H2O (R03066, EC 2.5.1.15). Catalysed by dihydropteroate synthase: XF36_24405, XF36_26235.
* 6-Hydroxymethyl-7,8-dihydropterin diphosphate => Dihydropteroate. 6-Hydroxymethyl-7,8-dihydropterin diphosphate + 4-Aminobenzoate <=> Diphosphate + Dihydropteroate (R03067, EC 2.5.1.15). Catalysed by dihydropteroate synthase: XF36_24405, XF36_26235.
* Dihydropteroate => Dihydrofolate. ATP + Dihydropteroate + L-Glutamate <=> ADP + Orthophosphate + Dihydrofolate (R02237, EC 6.3.2.12, 6.3.2.17). Catalysed by dihydrofolate synthase / folylpolyglutamate synthase: XF36_17175.
* D-Glucose 1-phosphate => UDP-glucose. UTP + D-Glucose 1-phosphate <=> Diphosphate + UDP-glucose (R00289, EC 2.7.7.9). Catalysed by UTP--glucose-1-phosphate uridylyltransferase: XF36_21295.
* UDP-glucose => UDP-glucuronate. UDP-glucose + H2O + 2 NAD+ <=> UDP-glucuronate + 2 NADH + 2 H+ (R00286, EC 1.1.1.22). Catalysed by UDPglucose 6-dehydrogenase: XF36_02850.
* 2-Oxo-3-hydroxy-4-phosphobutanoate <=> O-Phospho-4-hydroxy-L-threonine. O-Phospho-4-hydroxy-L-threonine + 2-Oxoglutarate <=> 2-Oxo-3-hydroxy-4-phosphobutanoate + L-Glutamate (R05085, EC 2.6.1.52). Catalysed by phosphoserine aminotransferase: XF36_22160.
* Pyridoxine phosphate => Pyridoxal phosphate. Pyridoxine phosphate + Oxygen <=> Hydrogen peroxide + Pyridoxal phosphate (R00278, EC 1.4.3.5). Catalysed by pyridoxamine 5'-phosphate oxidase: XF36_22130.
* (2S)-Lactyl-2-diphospho-5'-guanosine + 7,8-Didemethyl-8-hydroxy-5-deazariboflavin => Coenzyme F420-0. 7,8-Didemethyl-8-hydroxy-5-deazariboflavin + (2S)-Lactyl-2-diphospho-5'-guanosine <=> Coenzyme F420-0 + GMP (R09398, EC 2.7.8.28). Catalysed by LPPG:FO 2-phospho-L-lactate transferase: XF36_02095.
* 3-Aminopropanal => beta-Alanine. 3-Aminopropanal + NAD+ + H2O <=> beta-Alanine + NADH + H+ (R00904, EC 1.2.1.3). Catalysed by aldehyde dehydrogenase (NAD+): XF36_02715, XF36_03390, XF36_16195, XF36_16230, XF36_18570, XF36_23890, XF36_26535.
* 8-Amino-7-(carboxyamino)nonanoate => Dethiobiotin. 8-Amino-7-(carboxyamino)nonanoate + ATP <=> Dethiobiotin + ADP + Orthophosphate (R12934, EC 6.3.3.3). Catalysed by dethiobiotin synthetase: XF36_15590.
* D-Ribose 5-phosphate + D-Glyceraldehyde 3-phosphate + L-Glutamine => Pyridoxal phosphate. D-Ribose 5-phosphate + D-Glyceraldehyde 3-phosphate + L-Glutamine <=> Pyridoxal phosphate + L-Glutamate + 3 H2O + Orthophosphate (R10089, EC 4.3.3.6). Catalysed by pyridoxal 5'-phosphate synthase pdxS subunit: XF36_11795; pyridoxal 5'-phosphate synthase pdxT subunit: XF36_11730.
* 7,8-Dihydroneopterin 3'-triphosphate => 7,8-Dihydroneopterin. 7,8-Dihydroneopterin 3'-triphosphate + 3 H2O <=> 7,8-Dihydroneopterin + 3 Orthophosphate (R04620, EC 3.1.3.1). Catalysed by alkaline phosphatase D: XF36_01485.
* Chorismate => 4-Amino-4-deoxychorismate. Chorismate + L-Glutamine <=> 4-Amino-4-deoxychorismate + L-Glutamate (R01716, EC 2.6.1.85). Catalysed by para-aminobenzoate synthetase component II: XF36_24450; para-aminobenzoate synthetase / 4-amino-4-deoxychorismate lyase: XF36_04515.
* 4-Amino-4-deoxychorismate => 4-Aminobenzoate. 4-Amino-4-deoxychorismate <=> 4-Aminobenzoate + Pyruvate (R05553, EC 4.1.3.38). Catalysed by para-aminobenzoate synthetase / 4-amino-4-deoxychorismate lyase: XF36_04515.
* Phylloquinone => Phylloquinol. Phylloquinone + NADH + H+ <=> Phylloquinol + NAD+ (R03816, EC 1.6.5.2). Catalysed by NAD(P)H dehydrogenase (quinone): XF36_27635; NAD(P)H dehydrogenase (quinone): XF36_10255, XF36_23345.
* Heme => Heme O. Heme + H2O + trans,trans-Farnesyl diphosphate <=> Heme O + Diphosphate (R07411, EC 2.5.1.141). Catalysed by heme o synthase: XF36_11145.
* Heme O => Heme A. Heme O + H2O + 2 Acceptor <=> Heme A + 2 Reduced acceptor (R07412, EC 1.17.99.9). Catalysed by heme a synthase: XF36_11120.
* GTP => 7,8-Dihydroneopterin 3'-triphosphate. GTP + H2O <=> 7,8-Dihydroneopterin 3'-triphosphate + Formate (R00424, EC 3.5.4.16). Catalysed by GTP cyclohydrolase IA: XF36_26230.
* 4-Methyl-5-(2-phosphooxyethyl)thiazole + 4-Amino-5-hydroxymethyl-2-methylpyrimidine diphosphate => Thiamin monophosphate. 4-Amino-5-hydroxymethyl-2-methylpyrimidine diphosphate + 4-Methyl-5-(2-phosphooxyethyl)thiazole <=> Diphosphate + Thiamin monophosphate (R03223, EC 2.5.1.3). Catalysed by thiamine-phosphate pyrophosphorylase: XF36_27810.
* Menaquinone => Menaquinol. Menaquinone + H+ + NADH <=> Menaquinol + NAD+ (R02964, EC 1.6.5.2). Catalysed by NAD(P)H dehydrogenase (quinone): XF36_27635; NAD(P)H dehydrogenase (quinone): XF36_10255, XF36_23345.
* NAD+ => NADP+. ATP + NAD+ <=> ADP + NADP+ (R00104, EC 2.7.1.23). Catalysed by NAD+ kinase: ppnK (XF36_14040).
* Tetrahydrofolate <=> THF-L-glutamate. ATP + Tetrahydrofolate + L-Glutamate <=> ADP + Orthophosphate + THF-L-glutamate (R00942, EC 6.3.2.17). Catalysed by dihydrofolate synthase / folylpolyglutamate synthase: XF36_17175.
* Thiamine => 5-(2-Hydroxyethyl)-4-methylthiazole + 4-Amino-5-hydroxymethyl-2-methylpyrimidine. Thiamine + H2O <=> 4-Amino-5-hydroxymethyl-2-methylpyrimidine + 5-(2-Hydroxyethyl)-4-methylthiazole + H+ (R02133, EC 3.5.99.2). Catalysed by thiaminase (transcriptional activator TenA): XF36_00355, XF36_00860.
* 4-Amino-5-hydroxymethyl-2-methylpyrimidine => 4-Amino-2-methyl-5-(phosphooxymethyl)pyrimidine. ATP + 4-Amino-5-hydroxymethyl-2-methylpyrimidine <=> ADP + 4-Amino-2-methyl-5-(phosphooxymethyl)pyrimidine (R03471, EC 2.7.1.49). Catalysed by hydroxymethylpyrimidine/phosphomethylpyrimidine kinase: XF36_28035.
* Enzyme N6-(dihydrolipoyl)lysine <=> Enzyme N6-(lipoyl)lysine. Enzyme N6-(dihydrolipoyl)lysine + NAD+ <=> Enzyme N6-(lipoyl)lysine + NADH + H+ (R07618, EC 1.8.1.4). Catalysed by dihydrolipoyl dehydrogenase: XF36_08770, XF36_10375.
* L-Methionine => S-Adenosyl-L-methionine. Orthophosphate + Diphosphate + S-Adenosyl-L-methionine <=> ATP + L-Methionine + H2O (R00177, EC 2.5.1.6). Catalysed by S-adenosylmethionine synthetase: XF36_11320.
* Nicotinamide => Nicotinate. Nicotinamide + H2O <=> Nicotinate + Ammonia (R01268, EC 3.5.1.19). Catalysed by nicotinamidase/pyrazinamidase: XF36_03535.
* Nicotinate => Nicotinate D-ribonucleotide. Nicotinate D-ribonucleotide + Diphosphate + ADP + Orthophosphate <=> Nicotinate + 5-Phospho-alpha-D-ribose 1-diphosphate + ATP + H2O + H+ (R01724, EC 6.3.4.21). Catalysed by nicotinate phosphoribosyltransferase: XF36_03540.
* Cob(I)alamin => Cobamide coenzyme. ATP + Cob(I)alamin <=> Triphosphate + Cobamide coenzyme (R01492, EC 2.5.1.17). Catalysed by cob(I)alamin adenosyltransferase: XF36_19390; cob(I)alamin adenosyltransferase: XF36_07880.
* 3-(4-Hydroxyphenyl)pyruvate => Homogentisate. 3-(4-Hydroxyphenyl)pyruvate + Oxygen <=> Homogentisate + CO2 (R02521, EC 1.13.11.27). Catalysed by 4-hydroxyphenylpyruvate dioxygenase: XF36_27660.
* L-Cysteine => [Enzyme]-S-sulfanylcysteine. [Enzyme]-cysteine + L-Cysteine <=> [Enzyme]-S-sulfanylcysteine + L-Alanine (R07460, EC 2.8.1.7). Catalysed by cysteine desulfurase: XF36_19020.
* THF-polyglutamate <=> THF-polyglutamate. ATP + THF-polyglutamate(n) + L-Glutamate <=> ADP + Orthophosphate + THF-polyglutamate(n+1) (R04241, EC 6.3.2.17). Catalysed by dihydrofolate synthase / folylpolyglutamate synthase: XF36_17175.

## Other genes on the map
* XF36_26245: 2-amino-4-hydroxy-6-hydroxymethyldihydropteridine pyrophosphokinase [K00950; EC 2.7.6.3]

## Modules complete in this genome
* Adenine ribonucleotide biosynthesis, IMP => ADP,ATP (M00049)
* Pyrimidine ribonucleotide biosynthesis, UMP => UDP/UTP,CDP/CTP (M00052)
* NAD biosynthesis, aspartate => quinolinate => NAD (M00115)
* Pantothenate biosynthesis, valine/L-aspartate => pantothenate (M00119)
* Coenzyme A biosynthesis, pantothenate => CoA (M00120)
* Biotin biosynthesis, pimeloyl-ACP/CoA => biotin (M00123)
* Siroheme biosynthesis, glutamyl-tRNA => siroheme (M00846)
* Lipoic acid biosynthesis, plants and bacteria, octanoyl-ACP => dihydrolipoyl-E2/H (M00881)
* Heme biosynthesis, bacteria, glutamyl-tRNA => coproporphyrin III => heme (M00926)
* Pyridoxal phosphate biosynthesis, R5P + glyceraldehyde-3P + glutamine => pyridoxal-P (M00916)
